One subsystem of BiGGr 562_33282, a genome-scale metabolic model of Escherichia coli (genome 562.33282): 268 reactions and 9 genes (part 2 of 2).
The model file names no subsystems; reactions are grouped by the subsystem or pathway that their identifiers have in BiGG, VMH, KEGG or MetaCyc, so a group may be only a fragment of its pathway.

135. N-Acetyl-D-glucosamine transport via diffusion (extracellular to periplasm)
   N-acetyl-D-glucosamine [extracellular space] <-> N-acetyl-D-glucosamine [periplasm]
   Genes: MJBJOAOO_03820 or MJBJOAOO_01957 or MJBJOAOO_02427 or MJBJOAOO_01541

136. L-methionine transport via diffusion (extracellular to periplasm)
   L-methionine [extracellular space] <-> L-methionine [periplasm]
   Genes: MJBJOAOO_03820 or MJBJOAOO_01957 or MJBJOAOO_02427 or MJBJOAOO_01541

137. mannitol transport via diffusion (extracellular to periplasm)
   D-mannitol [extracellular space] <-> D-mannitol [periplasm]
   Genes: MJBJOAOO_02427 or MJBJOAOO_01541 or MJBJOAOO_03820 or MJBJOAOO_01957

138. glucose 6-phosphate transport via diffusion (extracellular to periplasm)
   D-glucopyranose 6-phosphate(2-) [extracellular space] <-> D-glucopyranose 6-phosphate(2-) [periplasm]
   Genes: MJBJOAOO_03820 or MJBJOAOO_01957 or MJBJOAOO_02427 or MJBJOAOO_01541

139. sodium transport via diffusion (extracellular to periplasm)
   sodium(1+) [extracellular space] <-> sodium(1+) [periplasm]
   Genes: MJBJOAOO_03820 or MJBJOAOO_01957 or MJBJOAOO_02427 or MJBJOAOO_01541

140. molybdate transport via diffusion (extracellular to periplasm)
   molybdate [extracellular space] <-> molybdate [periplasm]
   Genes: MJBJOAOO_03820 or MJBJOAOO_01957 or MJBJOAOO_02427 or MJBJOAOO_01541

141. nickel transport via diffusion (extracellular to periplasm)
   nickel(2+) [extracellular space] <-> nickel(2+) [periplasm]
   Genes: MJBJOAOO_03820 or MJBJOAOO_01957 or MJBJOAOO_02427 or MJBJOAOO_01541

142. Nicotinic acid transport via diffusion (extracellular to periplasm)
   nicotinate [extracellular space] <-> nicotinate [periplasm]
   Genes: MJBJOAOO_03820 or MJBJOAOO_01957 or MJBJOAOO_02427 or MJBJOAOO_01541

143. ammonia transport via diffusion (extracellular to periplasm)
   ammonium [extracellular space] <-> ammonium [periplasm]
   Genes: MJBJOAOO_02427 or MJBJOAOO_01541 or MJBJOAOO_03820 or MJBJOAOO_01957

144. hydrogen peroxide transport via diffusion (external)
   hydrogen peroxide [extracellular space] <-> hydrogen peroxide [periplasm]
   Genes: MJBJOAOO_03820 or MJBJOAOO_01957 or MJBJOAOO_02427 or MJBJOAOO_01541

145. adenine transport via diffusion (extracellular to periplasm)
   adenine [extracellular space] <-> adenine [periplasm]
   Genes: MJBJOAOO_03820 or MJBJOAOO_01957 or MJBJOAOO_02427 or MJBJOAOO_01541

146. arsenite transport via diffusion (extracellular to periplasm)
   arsenite(3-) [extracellular space] <-> arsenite(3-) [periplasm]
   Genes: MJBJOAOO_03820 or MJBJOAOO_01957 or MJBJOAOO_02427 or MJBJOAOO_01541

147. agmatine transport via diffusion (extracellular to periplasm)
   agmatinium(2+) [extracellular space] <-> agmatinium(2+) [periplasm]
   Genes: MJBJOAOO_03820 or MJBJOAOO_01957 or MJBJOAOO_02427 or MJBJOAOO_01541

148. L-alanine transport via diffusion (extracellular to periplasm)
   L-alanine [extracellular space] <-> L-alanine [periplasm]
   Genes: MJBJOAOO_03820 or MJBJOAOO_02427 or MJBJOAOO_01541 or MJBJOAOO_01957

149. beta-alanine transport via diffusion (extracellular to periplasm)
   beta-alanine [extracellular space] <-> beta-alanine [periplasm]
   Genes: MJBJOAOO_03820 or MJBJOAOO_01957 or MJBJOAOO_02427 or MJBJOAOO_01541

150. D-Alanine transport via diffusion (extracellular to periplasm)
   D-alanine [extracellular space] <-> D-alanine [periplasm]
   Genes: MJBJOAOO_03820 or MJBJOAOO_01957 or MJBJOAOO_02427 or MJBJOAOO_01541

151. 2-O-alpha-mannosyl-D-glycerate transport via diffusion (extracellular to periplasm)
   2-(alpha-D-mannosyl)-D-glycerate [extracellular space] <-> 2-(alpha-D-mannosyl)-D-glycerate [periplasm]
   Genes: MJBJOAOO_03820 or MJBJOAOO_01957 or MJBJOAOO_02427 or MJBJOAOO_01541

152. AMP transport via diffusion (extracellular to periplasm)
   adenosine 5'-monophosphate(2-) [extracellular space] <-> adenosine 5'-monophosphate(2-) [periplasm]
   Genes: MJBJOAOO_01541 or MJBJOAOO_03820 or MJBJOAOO_01957 or MJBJOAOO_02427

153. D-fructuronate transport via diffusion (extracellular)
   D-fructofuranuronate [extracellular space] <-> D-fructofuranuronate [periplasm]
   Genes: MJBJOAOO_03820 or MJBJOAOO_01957 or MJBJOAOO_02427 or MJBJOAOO_01541

154. L-arabinose transport via diffusion (extracellular to periplasm)
   aldehydo-L-arabinose [extracellular space] <-> aldehydo-L-arabinose [periplasm]
   Genes: MJBJOAOO_03820 or MJBJOAOO_01957 or MJBJOAOO_02427 or MJBJOAOO_01541

155. L-arginine transport via diffusion (extracellular to periplasm)
   L-argininium(1+) [extracellular space] <-> L-argininium(1+) [periplasm]
   Genes: MJBJOAOO_03820 or MJBJOAOO_01957 or MJBJOAOO_02427 or MJBJOAOO_01541

156. L-ascorbate transport via diffusion (extracellular to periplasm)
   L-ascorbic acid [extracellular space] <-> L-ascorbic acid [periplasm]
   Genes: MJBJOAOO_03820 or MJBJOAOO_01957 or MJBJOAOO_02427 or MJBJOAOO_01541

157. D-glycerate transport via diffusion (extracellular to periplasm)
   D-glycerate [extracellular space] <-> D-glycerate [periplasm]
   Genes: MJBJOAOO_03820 or MJBJOAOO_01957 or MJBJOAOO_02427 or MJBJOAOO_01541

158. Butyrate transport via diffusion (extracellular to periplasm)
   butyrate [extracellular space] <-> butyrate [periplasm]
   Genes: MJBJOAOO_03820 or MJBJOAOO_01957 or MJBJOAOO_02427 or MJBJOAOO_01541

159. choline transport via diffusion (extracellular to periplasm)
   choline [extracellular space] <-> choline [periplasm]
   Genes: MJBJOAOO_03820 or MJBJOAOO_01957 or MJBJOAOO_02427 or MJBJOAOO_01541

160. S-methyl-L-methionine transport via diffusion (extracellular to periplasm)
   S-methyl-L-methionine [extracellular space] <-> S-methyl-L-methionine [periplasm]
   Genes: MJBJOAOO_03820 or MJBJOAOO_01957 or MJBJOAOO_02427 or MJBJOAOO_01541

161. iron (III) transport via diffusion (extracellular to periplasm)
   iron(3+) [extracellular space] <-> iron(3+) [periplasm]
   Genes: MJBJOAOO_03820 or MJBJOAOO_01957 or MJBJOAOO_02427 or MJBJOAOO_01541

162. magnesium (Mg+2) transport via diffusion (extracellular to periplasm)
   magnesium(2+) [extracellular space] <-> magnesium(2+) [periplasm]
   Genes: MJBJOAOO_03820 or MJBJOAOO_01957 or MJBJOAOO_02427 or MJBJOAOO_01541

163. zinc (Zn+2) transport via diffusion (extracellular to periplasm)
   zinc(2+) [extracellular space] <-> zinc(2+) [periplasm]
   Genes: MJBJOAOO_03820 or MJBJOAOO_01957 or MJBJOAOO_02427 or MJBJOAOO_01541

164. cadmium (Cd+2) transport via diffusion (extracellular to periplasm)
   cadmium(2+) [extracellular space] <-> cadmium(2+) [periplasm]
   Genes: MJBJOAOO_03820 or MJBJOAOO_01957 or MJBJOAOO_02427 or MJBJOAOO_01541

165. CO2 transport via diffusion (extracellular to periplasm)
   CO2 [extracellular space] <-> CO2 [periplasm]
   Genes: MJBJOAOO_03820 or MJBJOAOO_01957 or MJBJOAOO_02427 or MJBJOAOO_01541

166. L-carnitine transport via diffusion (extracellular to periplasm)
   (R)-carnitine [extracellular space] <-> (R)-carnitine [periplasm]
   Genes: MJBJOAOO_03820 or MJBJOAOO_01957 or MJBJOAOO_02427 or MJBJOAOO_01541

167. cobalt (Co+2) transport via diffusion (extracellular to periplasm)
   cobalt(2+) [extracellular space] <-> cobalt(2+) [periplasm]
   Genes: MJBJOAOO_03820 or MJBJOAOO_01957 or MJBJOAOO_02427 or MJBJOAOO_01541

168. deoxyinosine transport via diffusion (extracellular to periplasm)
   2'-deoxyinosine [extracellular space] <-> 2'-deoxyinosine [periplasm]
   Genes: MJBJOAOO_03820 or MJBJOAOO_01957 or MJBJOAOO_02427 or MJBJOAOO_01541

169. dIMP transport via diffusion (extracellular to periplasm)
   2'-deoxyinosine 5'-phosphate(2-) [extracellular space] <-> 2'-deoxyinosine 5'-phosphate(2-) [periplasm]
   Genes: MJBJOAOO_03820 or MJBJOAOO_01957 or MJBJOAOO_02427 or MJBJOAOO_01541

170. Dimethyl sulfide transport via diffusion (extracellular to periplasm)
   dimethyl sulfide [extracellular space] <-> dimethyl sulfide [periplasm]
   Genes: MJBJOAOO_03820 or MJBJOAOO_01957 or MJBJOAOO_02427 or MJBJOAOO_01541

171. cytosine transport via diffusion (extracellular to periplasm)
   cytosine [extracellular space] <-> cytosine [periplasm]
   Genes: MJBJOAOO_03820 or MJBJOAOO_01957 or MJBJOAOO_02427 or MJBJOAOO_01541

172. Cyanate transport via diffusion (extracellular to periplasm)
   cyanate [extracellular space] <-> cyanate [periplasm]
   Genes: MJBJOAOO_01541 or MJBJOAOO_03820 or MJBJOAOO_01957 or MJBJOAOO_02427

173. mercury (Hg+2) transport via diffusion (extracellular to periplasm)
   mercury(2+) [extracellular space] <-> mercury(2+) [periplasm]
   Genes: MJBJOAOO_03820 or MJBJOAOO_01957 or MJBJOAOO_02427 or MJBJOAOO_01541

174. xanthosine transport via diffusion (extracellular to periplasm)
   xanthosine [extracellular space] <-> xanthosine [periplasm]
   Genes: MJBJOAOO_03820 or MJBJOAOO_01957 or MJBJOAOO_02427 or MJBJOAOO_01541

175. L-cysteine transport via diffusion (extracellular to periplasm)
   L-cysteine zwitterion [extracellular space] <-> L-cysteine zwitterion [periplasm]
   Genes: MJBJOAOO_03820 or MJBJOAOO_01957 or MJBJOAOO_02427 or MJBJOAOO_01541

176. cytidine transport via diffusion (extracellular to periplasm)
   cytidine [extracellular space] <-> cytidine [periplasm]
   Genes: MJBJOAOO_03820 or MJBJOAOO_01957 or MJBJOAOO_02427 or MJBJOAOO_01541

177. Dihydroxyacetone transport via diffusion (extracellular to periplasm)
   dihydroxyacetone [extracellular space] <-> dihydroxyacetone [periplasm]
   Genes: MJBJOAOO_03820 or MJBJOAOO_01957 or MJBJOAOO_02427 or MJBJOAOO_01541

178. ethanol transport via diffusion (extracellular to periplasm)
   ethanol [extracellular space] <-> ethanol [periplasm]
   Genes: MJBJOAOO_03820 or MJBJOAOO_01957 or MJBJOAOO_02427 or MJBJOAOO_01541

179. Decanoate transport via diffusion (extracellular to periplasm)
   decanoate [extracellular space] <-> decanoate [periplasm]
   Genes: MJBJOAOO_03820 or MJBJOAOO_01957 or MJBJOAOO_02427 or MJBJOAOO_01541

180. acetoacetate transport via diffusion (extracellular to periplasm)
   acetoacetate [extracellular space] <-> acetoacetate [periplasm]
   Genes: MJBJOAOO_03820 or MJBJOAOO_01957 or MJBJOAOO_02427 or MJBJOAOO_01541

181. deoxyguanosine transport via diffusion (extracellular to periplasm)
   2'-deoxyguanosine [extracellular space] <-> 2'-deoxyguanosine [periplasm]
   Genes: MJBJOAOO_03820 or MJBJOAOO_01957 or MJBJOAOO_02427 or MJBJOAOO_01541

182. h2s transport via diffusion (extracellular to periplasm)
   hydrogen sulfide [extracellular space] <-> hydrogen sulfide [periplasm]
   Genes: MJBJOAOO_02427 or MJBJOAOO_01541 or MJBJOAOO_03820 or MJBJOAOO_01957

183. tyramine transport via diffusion (extracellular to periplasm)
   tyraminium [extracellular space] <-> tyraminium [periplasm]
   Genes: MJBJOAOO_03820 or MJBJOAOO_01957 or MJBJOAOO_02427 or MJBJOAOO_01541

184. CMP transport via diffusion (extracellular to periplasm)
   cytidine 5'-monophosphate(2-) [extracellular space] <-> cytidine 5'-monophosphate(2-) [periplasm]
   Genes: MJBJOAOO_03820 or MJBJOAOO_01957 or MJBJOAOO_02427 or MJBJOAOO_01541

185. dUMP transport via diffusion (extracellular to periplasm)
   dUMP(2-) [extracellular space] <-> dUMP(2-) [periplasm]
   Genes: MJBJOAOO_03820 or MJBJOAOO_01957 or MJBJOAOO_02427 or MJBJOAOO_01541

186. XMP transport via diffusion (extracellular to periplasm)
   5'-xanthylate(2-) [extracellular space] <-> 5'-xanthylate(2-) [periplasm]
   Genes: MJBJOAOO_03820 or MJBJOAOO_01957 or MJBJOAOO_02427 or MJBJOAOO_01541

187. formaldehyde transport via diffusion (extracellular to periplasm)
   formaldehyde [extracellular space] <-> formaldehyde [periplasm]
   Genes: MJBJOAOO_03820 or MJBJOAOO_01957 or MJBJOAOO_02427 or MJBJOAOO_01541

188. copper (Cu+2) transport via diffusion (extracellular to periplasm)
   copper(2+) [extracellular space] <-> copper(2+) [periplasm]
   Genes: MJBJOAOO_02427 or MJBJOAOO_01541 or MJBJOAOO_03820 or MJBJOAOO_01957

189. chloride (Cl-1) transport via diffusion (extracellular to periplasm)
   chloride [extracellular space] <-> chloride [periplasm]
   Genes: MJBJOAOO_03820 or MJBJOAOO_01957 or MJBJOAOO_02427 or MJBJOAOO_01541

190. D-cysteine transport via diffusion (extracellular to periplasm)
   D-cysteine zwitterion [extracellular space] <-> D-cysteine zwitterion [periplasm]
   Genes: MJBJOAOO_03820 or MJBJOAOO_01957 or MJBJOAOO_02427 or MJBJOAOO_01541

191. GMP transport via diffusion (extracellular to periplasm)
   guanosine 5'-monophosphate(2-) [extracellular space] <-> guanosine 5'-monophosphate(2-) [periplasm]
   Genes: MJBJOAOO_01541 or MJBJOAOO_03820 or MJBJOAOO_01957 or MJBJOAOO_02427

192. IMP transport via diffusion (extracellular to periplasm)
   IMP(2-) [extracellular space] <-> IMP(2-) [periplasm]
   Genes: MJBJOAOO_03820 or MJBJOAOO_01957 or MJBJOAOO_02427 or MJBJOAOO_01541

193. glycero-3-phospho-1-inositol transport via diffusion (extracellular to periplasm)
   1-(sn-glycero-3-O-phosphonato)-1D-myo-inositol [extracellular space] <-> 1-(sn-glycero-3-O-phosphonato)-1D-myo-inositol [periplasm]
   Genes: MJBJOAOO_03820 or MJBJOAOO_01957 or MJBJOAOO_02427 or MJBJOAOO_01541

194. glycerophoglycerol transport via diffusion (extracellular to periplasm)
   sn-glycero-3-phosphoglycerol(1-) [extracellular space] <-> sn-glycero-3-phosphoglycerol(1-) [periplasm]
   Genes: MJBJOAOO_03820 or MJBJOAOO_01957 or MJBJOAOO_02427 or MJBJOAOO_01541

195. glycero-3-phosphoethanolamine transport via diffusion (extracellular to periplasm)
   glycerophosphatidylethanolamine [extracellular space] <-> glycerophosphatidylethanolamine [periplasm]
   Genes: MJBJOAOO_01957 or MJBJOAOO_02427 or MJBJOAOO_01541 or MJBJOAOO_03820

196. glycero-3-phosphocholine transport via diffusion (extracellular to periplasm)
   choline alfoscerate [extracellular space] <-> choline alfoscerate [periplasm]
   Genes: MJBJOAOO_03820 or MJBJOAOO_01957 or MJBJOAOO_02427 or MJBJOAOO_01541

197. UMP transport via diffusion (extracellular to periplasm)
   uridine 5'-monophosphate(2-) [extracellular space] <-> uridine 5'-monophosphate(2-) [periplasm]
   Genes: MJBJOAOO_01957 or MJBJOAOO_02427 or MJBJOAOO_01541 or MJBJOAOO_03820

198. D-glucose 1-phosphate transport via diffusion
   D-glucopyranose 1-phosphate(2-) [extracellular space] <-> D-glucopyranose 1-phosphate(2-) [periplasm]
   Genes: MJBJOAOO_03820 or MJBJOAOO_01957 or MJBJOAOO_02427 or MJBJOAOO_01541

199. shikimate transport via diffusion (extracellular to periplasm)
   shikimate [extracellular space] <-> shikimate [periplasm]
   Genes: MJBJOAOO_03820 or MJBJOAOO_01957 or MJBJOAOO_02427 or MJBJOAOO_01541

200. Manganese (Mn+2) transport via diffusion (extracellular to periplasm)
   manganese(2+) [extracellular space] <-> manganese(2+) [periplasm]
   Genes: MJBJOAOO_03820 or MJBJOAOO_01957 or MJBJOAOO_02427 or MJBJOAOO_01541

201. D-galactose 1-phosphate transport via diffusion (extracellular to periplasm)
   alpha-D-galactose 1-phosphate(2-) [extracellular space] <-> alpha-D-galactose 1-phosphate(2-) [periplasm]
   Genes: MJBJOAOO_03820 or MJBJOAOO_01957 or MJBJOAOO_02427 or MJBJOAOO_01541

202. superoxide anion transport via diffusion (extracellular to periplasm)
   superoxide [extracellular space] <-> superoxide [periplasm]
   Genes: MJBJOAOO_02427 or MJBJOAOO_01541 or MJBJOAOO_03820 or MJBJOAOO_01957

203. L-homoserine transport via diffusion (extracellular to periplasm)
   L-homoserine [extracellular space] <-> L-homoserine [periplasm]
   Genes: MJBJOAOO_03820 or MJBJOAOO_01957 or MJBJOAOO_02427 or MJBJOAOO_01541

204. SO2 transport via diffusion (extracellular to periplasm)
   sulfur dioxide [extracellular space] <-> sulfur dioxide [periplasm]
   Genes: MJBJOAOO_03820 or MJBJOAOO_01957 or MJBJOAOO_02427 or MJBJOAOO_01541

205. dAMP transport via diffusion (extracellular to periplasm)
   2'-deoxyadenosine 5'-monophosphate(2-) [extracellular space] <-> 2'-deoxyadenosine 5'-monophosphate(2-) [periplasm]
   Genes: MJBJOAOO_03820 or MJBJOAOO_01957 or MJBJOAOO_02427 or MJBJOAOO_01541

206. dCMP transport via diffusion (extracellular to periplasm)
   2'-deoxycytosine 5'-monophosphate(2-) [extracellular space] <-> 2'-deoxycytosine 5'-monophosphate(2-) [periplasm]
   Genes: MJBJOAOO_03820 or MJBJOAOO_01957 or MJBJOAOO_02427 or MJBJOAOO_01541

207. dGMP transport via diffusion (extracellular to periplasm)
   2'-deoxyguanosine 5'-monophosphate(2-) [extracellular space] <-> 2'-deoxyguanosine 5'-monophosphate(2-) [periplasm]
   Genes: MJBJOAOO_03820 or MJBJOAOO_01957 or MJBJOAOO_02427 or MJBJOAOO_01541

208. dTMP transport via diffusion (extracellular to periplasm)
   dTMP(2-) [extracellular space] <-> dTMP(2-) [periplasm]
   Genes: MJBJOAOO_03820 or MJBJOAOO_01957 or MJBJOAOO_02427 or MJBJOAOO_01541

209. O-Acetyl-L-serine transport via diffusion (extracellular to periplasm)
   O-acetyl-L-serine [extracellular space] <-> O-acetyl-L-serine [periplasm]
   Genes: MJBJOAOO_02427 or MJBJOAOO_01541 or MJBJOAOO_03820 or MJBJOAOO_01957

210. D-alanyl-D-alanine (DalaDala) transport via diffusion (extracellular to periplasm)
   D-alanyl-D-alanine zwitterion [extracellular space] <-> D-alanyl-D-alanine zwitterion [periplasm]
   Genes: MJBJOAOO_03820 or MJBJOAOO_01957 or MJBJOAOO_02427 or MJBJOAOO_01541

211. Malate transport via diffusion (extracellular to periplasm)
   (S)-malate(2-) [extracellular space] <-> (S)-malate(2-) [periplasm]
   Genes: MJBJOAOO_03820 or MJBJOAOO_01957 or MJBJOAOO_02427 or MJBJOAOO_01541

212. nitrate transport via diffusion (extracellular to periplasm)
   nitrate [extracellular space] <-> nitrate [periplasm]
   Genes: MJBJOAOO_02427 or MJBJOAOO_03820 or MJBJOAOO_01957 or MJBJOAOO_01541

213. ribose transport via diffusion (extracellular to periplasm)
   D-ribofuranose [extracellular space] <-> D-ribofuranose [periplasm]
   Genes: MJBJOAOO_03820 or MJBJOAOO_01957 or MJBJOAOO_02427 or MJBJOAOO_01541

214. Thiamine transport via diffusion (extracellular to periplasm)
   thiamine(1+) [extracellular space] <-> thiamine(1+) [periplasm]
   Genes: MJBJOAOO_03820 or MJBJOAOO_01957 or MJBJOAOO_02427 or MJBJOAOO_01541

215. L-xylulose transport via diffusion (extracellular to periplasm)
   L-xylulose [extracellular space] <-> L-xylulose [periplasm]
   Genes: MJBJOAOO_03820 or MJBJOAOO_01957 or MJBJOAOO_02427 or MJBJOAOO_01541

216. Allose transport via diffusion (extracellular to periplasm)
   aldehydo-D-allose [extracellular space] <-> aldehydo-D-allose [periplasm]
   Genes: MJBJOAOO_01957 or MJBJOAOO_03820 or MJBJOAOO_02427 or MJBJOAOO_01541

217. dihydroxyphenylacetaldehyde transport via diffusion (extracellular to periplasm)
   3,4-dihydroxyphenylacetaldehyde [extracellular space] <-> 3,4-dihydroxyphenylacetaldehyde [periplasm]
   Genes: MJBJOAOO_03820 or MJBJOAOO_01957 or MJBJOAOO_02427 or MJBJOAOO_01541

218. L-proline transport via diffusion (extracellular to periplasm)
   L-proline [extracellular space] <-> L-proline [periplasm]
   Genes: MJBJOAOO_02427 or MJBJOAOO_01541 or MJBJOAOO_03820 or MJBJOAOO_01957

219. guanosine transport via diffusion (extracellular to periplasm)
   guanosine [extracellular space] <-> guanosine [periplasm]
   Genes: MJBJOAOO_03820 or MJBJOAOO_01957 or MJBJOAOO_02427 or MJBJOAOO_01541

220. D-sorbitol transport via diffusion (extracellular to periplasm)
   D-glucitol [extracellular space] <-> D-glucitol [periplasm]
   Genes: MJBJOAOO_03820 or MJBJOAOO_01957 or MJBJOAOO_02427 or MJBJOAOO_01541

221. formate transport via diffusion (extracellular to periplasm)
   formate [extracellular space] <-> formate [periplasm]
   Genes: MJBJOAOO_03820 or MJBJOAOO_01957 or MJBJOAOO_02427 or MJBJOAOO_01541

222. alpha-ketoglutarate transport via diffusion (extracellular to periplasm)
   2-oxoglutarate(2-) [extracellular space] <-> 2-oxoglutarate(2-) [periplasm]
   Genes: MJBJOAOO_03820 or MJBJOAOO_01957 or MJBJOAOO_02427 or MJBJOAOO_01541

223. allantoin transport via diffusion (extracellular to periplasm)
   1-(5-hydroxy-2-oxo-2,3-dihydroimidazol-4-yl)urea [extracellular space] <-> 1-(5-hydroxy-2-oxo-2,3-dihydroimidazol-4-yl)urea [periplasm]
   Genes: MJBJOAOO_03820 or MJBJOAOO_01957 or MJBJOAOO_02427 or MJBJOAOO_01541

224. L-asparagine transport via diffusion (extracellular to periplasm)
   L-asparagine [extracellular space] <-> L-asparagine [periplasm]
   Genes: MJBJOAOO_03820 or MJBJOAOO_01957 or MJBJOAOO_02427 or MJBJOAOO_01541

225. propanal transport via diffusion (extracellular to periplasm)
   propanal [extracellular space] <-> propanal [periplasm]
   Genes: MJBJOAOO_03820 or MJBJOAOO_01957 or MJBJOAOO_02427 or MJBJOAOO_01541

226. calcium (Ca+2) transport via diffusion (extracellular to periplasm), EC 3.6.3.8
   calcium(2+) [extracellular space] <-> calcium(2+) [periplasm]
   Genes: MJBJOAOO_03820 or MJBJOAOO_01957 or MJBJOAOO_02427 or MJBJOAOO_01541

227. copper (Cu+1) transport via diffusion (extracellular to periplasm)
   copper(1+) [extracellular space] <-> copper(1+) [periplasm]
   Genes: MJBJOAOO_03820 or MJBJOAOO_01957 or MJBJOAOO_02427 or MJBJOAOO_01541

228. (R)-Propane-1,2-diol transport via diffusion (extracellular to periplasm)
   (R)-propane-1,2-diol [extracellular space] <-> (R)-propane-1,2-diol [periplasm]
   Genes: MJBJOAOO_03820 or MJBJOAOO_01957 or MJBJOAOO_02427 or MJBJOAOO_01541

229. L-Prolinylglycine transport via diffusion (extracellular to periplasm)
   L-prolinylglycine zwitterion [extracellular space] <-> L-prolinylglycine zwitterion [periplasm]
   Genes: MJBJOAOO_03820 or MJBJOAOO_01957 or MJBJOAOO_02427 or MJBJOAOO_01541

230. fructose 6-phosphate transport via diffusion (extracellular to periplasm)
   beta-D-fructofuranose 6-phosphate(2-) [extracellular space] <-> beta-D-fructofuranose 6-phosphate(2-) [periplasm]
   Genes: MJBJOAOO_03820 or MJBJOAOO_01957 or MJBJOAOO_02427 or MJBJOAOO_01541

231. D-glucosamine 6-phosphate transport via diffusion (extracellular to periplasm)
   alpha-D-glucosamine 6-phosphate(1-) [extracellular space] <-> alpha-D-glucosamine 6-phosphate(1-) [periplasm]
   Genes: MJBJOAOO_03820 or MJBJOAOO_01957 or MJBJOAOO_02427 or MJBJOAOO_01541

232. L-Cysteinylglycine transport via diffusion (extracellular to periplasm)
   L-cysteinylglycine zwitterion [extracellular space] <-> L-cysteinylglycine zwitterion [periplasm]
   Genes: MJBJOAOO_03820 or MJBJOAOO_01957 or MJBJOAOO_02427 or MJBJOAOO_01541

233. glutathione (ox) transport via diffusion (extracellular to periplasm)
   glutathione disulfide(2-) [extracellular space] <-> glutathione disulfide(2-) [periplasm]
   Genes: MJBJOAOO_03820 or MJBJOAOO_01957 or MJBJOAOO_02427 or MJBJOAOO_01541

234. glutathione transport via diffusion (extracellular to periplasm)
   glutathionate(1-) [extracellular space] <-> glutathionate(1-) [periplasm]
   Genes: MJBJOAOO_03820 or MJBJOAOO_01957 or MJBJOAOO_02427 or MJBJOAOO_01541

235. L-galactonate transport via diffusion (extracellular to periplasm)
   L-galactonate [extracellular space] <-> L-galactonate [periplasm]
   Genes: MJBJOAOO_01541 or MJBJOAOO_02427 or MJBJOAOO_01957 or MJBJOAOO_03820

236. D-Malate transport via diffusion (extracellular to periplasm)
   (R)-malate(2-) [extracellular space] <-> (R)-malate(2-) [periplasm]
   Genes: MJBJOAOO_02427 or MJBJOAOO_01541 or MJBJOAOO_03820 or MJBJOAOO_01957

237. Orotate transport via diffusion (extracellular to periplasm)
   orotate [extracellular space] <-> orotate [periplasm]
   Genes: MJBJOAOO_02427 or MJBJOAOO_01957 or MJBJOAOO_01541 or MJBJOAOO_03820

238. 5-Dehydro-D-gluconate transport via diffusion (extracellular to periplasm)
   5-dehydro-D-gluconate [extracellular space] <-> 5-dehydro-D-gluconate [periplasm]
   Genes: MJBJOAOO_02427 or MJBJOAOO_03820 or MJBJOAOO_01957 or MJBJOAOO_01541

239. tungstate transport via diffusion (extracellular to periplasm)
   tungstate [extracellular space] <-> tungstate [periplasm]
   Genes: MJBJOAOO_01957 or MJBJOAOO_01541 or MJBJOAOO_02427 or MJBJOAOO_03820

240. 5-Methylthio-D-ribose transport via proton diffusion (extracellular to periplasm)
   S-methyl-5-thio-D-ribofuranose [extracellular space] <-> S-methyl-5-thio-D-ribofuranose [periplasm]
   Genes: MJBJOAOO_02427 or MJBJOAOO_01957 or MJBJOAOO_01541 or MJBJOAOO_03820

241. propionate transport via diffusion
   propionate [extracellular space] <-> propionate [periplasm]
   Genes: MJBJOAOO_03820 or MJBJOAOO_02427 or MJBJOAOO_01957 or MJBJOAOO_01541

242. psicoselysine transporter via diffusion (extracellular)
   psicosyllysine(1+) [extracellular space] <-> psicosyllysine(1+) [periplasm]
   Genes: MJBJOAOO_01957 or MJBJOAOO_01541 or MJBJOAOO_02427 or MJBJOAOO_03820

243. thymine transport via diffusion (extracellular to periplasm)
   thymine [extracellular space] <-> thymine [periplasm]
   Genes: MJBJOAOO_03820 or MJBJOAOO_02427 or MJBJOAOO_01541 or MJBJOAOO_01957

244. L-alanyl-D-glutamate transport via diffusion (extracellular to periplasm)
   L-alanyl-D-glutamate(1-) [extracellular space] <-> L-alanyl-D-glutamate(1-) [periplasm]
   Genes: MJBJOAOO_01541 or MJBJOAOO_02427 or MJBJOAOO_03820 or MJBJOAOO_01957

245. 3-hydroxypropionate transport via diffusion (extracellular to periplasm)
   3-hydroxypropionate [extracellular space] <-> 3-hydroxypropionate [periplasm]
   Genes: MJBJOAOO_02427 or MJBJOAOO_01957 or MJBJOAOO_01541 or MJBJOAOO_03820

246. Minocycline transport via diffusion (extracellular to periplasm)
   minocycline zwitterion [extracellular space] <-> minocycline zwitterion [periplasm]
   Genes: MJBJOAOO_02427 or MJBJOAOO_03820 or MJBJOAOO_01957 or MJBJOAOO_01541

247. Doxorubicin transport via diffusion (extracellular to periplasm)
   doxorubicin [extracellular space] <-> doxorubicin [periplasm]
   Genes: MJBJOAOO_01957 or MJBJOAOO_01541 or MJBJOAOO_02427 or MJBJOAOO_03820

248. selenate transport via diffusion (extracellular to periplasm)
   selenate [extracellular space] <-> selenate [periplasm]
   Genes: MJBJOAOO_02427 or MJBJOAOO_01957 or MJBJOAOO_01541 or MJBJOAOO_03820

249. Methanol transport via diffusion (extracellular to periplasm)
   methanol [extracellular space] <-> methanol [periplasm]
   Genes: MJBJOAOO_01957 or MJBJOAOO_02427 or MJBJOAOO_01541 or MJBJOAOO_03820

250. Tetracycline transport via diffusion (extracellular to periplasm)
   tetracycline zwitterion [extracellular space] <-> tetracycline zwitterion [periplasm]
   Genes: MJBJOAOO_01957 or MJBJOAOO_03820 or MJBJOAOO_02427 or MJBJOAOO_01541

251. Chloramphenicol transport via diffusion (extracellular to periplasm)
   chloramphenicol [extracellular space] <-> chloramphenicol [periplasm]
   Genes: MJBJOAOO_01541 or MJBJOAOO_01957 or MJBJOAOO_02427 or MJBJOAOO_03820

252. L-alanyl-L-glutamate transport via diffusion (extracellular to periplasm)
   L-alanyl-L-glutamate(1-) [extracellular space] <-> L-alanyl-L-glutamate(1-) [periplasm]
   Genes: MJBJOAOO_02427 or MJBJOAOO_03820 or MJBJOAOO_01957 or MJBJOAOO_01541

253. selenite transport via diffusion (extracellular to periplasm)
   selenite(2-) [extracellular space] <-> selenite(2-) [periplasm]
   Genes: MJBJOAOO_02427 or MJBJOAOO_01957 or MJBJOAOO_01541 or MJBJOAOO_03820

254. D-tartrate transport via diffusion (extracellular to periplasm)
   D-tartrate(2-) [extracellular space] <-> D-tartrate(2-) [periplasm]
   Genes: MJBJOAOO_02427 or MJBJOAOO_01541 or MJBJOAOO_03820 or MJBJOAOO_01957

255. Biotin transport via diffusion (extracellular to periplasm)
   biotinate [extracellular space] <-> biotinate [periplasm]
   Genes: MJBJOAOO_01541 or MJBJOAOO_02427 or MJBJOAOO_03820 or MJBJOAOO_01957

256. arbutin transport via diffusion (extracellular to periplasm)
   hydroquinone O-beta-D-glucopyranoside [extracellular space] -> hydroquinone O-beta-D-glucopyranoside [periplasm]
   Genes: MJBJOAOO_01541 or MJBJOAOO_01957 or MJBJOAOO_02427 or MJBJOAOO_03820

257. pyridoxal transport via diffusion (extracellular)
   pyridoxal [extracellular space] <-> pyridoxal [periplasm]
   Genes: MJBJOAOO_01541 or MJBJOAOO_01957 or MJBJOAOO_02427 or MJBJOAOO_03820

258. pyridoxine transport via diffusion (extracellular)
   pyridoxine [extracellular space] <-> pyridoxine [periplasm]
   Genes: MJBJOAOO_01541 or MJBJOAOO_01957 or MJBJOAOO_02427 or MJBJOAOO_03820

259. D-xylonate transport via diffusion (extracellular)
   D-xylonate [extracellular space] <-> D-xylonate [periplasm]
   Genes: MJBJOAOO_02427 or MJBJOAOO_01957 or MJBJOAOO_01541

260. pyridoxamine transport via diffusion (extracellular)
   pyridoxaminium(1+) [extracellular space] <-> pyridoxaminium(1+) [periplasm]
   Genes: MJBJOAOO_01541 or MJBJOAOO_01957 or MJBJOAOO_02427 or MJBJOAOO_03820

261. Pseudouridine transport via diffusion (extracellular to periplasm)
   pseudouridine [extracellular space] <-> pseudouridine [periplasm]
   Genes: MJBJOAOO_01957 or MJBJOAOO_02427 or MJBJOAOO_01541 or MJBJOAOO_03820

262. chitobiose transport via diffusion (extracellular to periplasm)
   N,N'-diacetylchitobiose [extracellular space] <-> N,N'-diacetylchitobiose [periplasm]
   Genes: MJBJOAOO_01541 or MJBJOAOO_01957 or MJBJOAOO_02427 or MJBJOAOO_03820 or MJBJOAOO_03381

263. D-carnitine transport via diffusion (extracellular to periplasm)
   (S)-carnitine [extracellular space] <-> (S)-carnitine [periplasm]
   Genes: MJBJOAOO_02427 or MJBJOAOO_01541 or MJBJOAOO_03820 or MJBJOAOO_01957

264. Cellobiose transport via diffusion (extracellular to periplasm)
   cellobiose [extracellular space] <-> cellobiose [periplasm]
   Genes: MJBJOAOO_03820 or MJBJOAOO_02427 or MJBJOAOO_01957 or MJBJOAOO_01541

265. uric acid transport
   7H-purine-2,6,8-triol [extracellular space] <-> 7H-purine-2,6,8-triol [periplasm]
   Genes: MJBJOAOO_01541 or MJBJOAOO_03820 or MJBJOAOO_01957 or MJBJOAOO_02427

266. Fluoride transport via diffusion
   fluoride [periplasm] <-> fluoride [extracellular space]
   Genes: MJBJOAOO_03820 or MJBJOAOO_01957 or MJBJOAOO_01541 or MJBJOAOO_02427

267. L cystine transport via diffusion extracellular to periplasm
   L-cystine [extracellular space] <-> L-cystine [periplasm]
   Genes: MJBJOAOO_01957 or MJBJOAOO_03820 or MJBJOAOO_02427 or MJBJOAOO_01541

268. Quinate transport via diffusion (extracellular to periplasm)
   (-)-quinic acid [extracellular space] <-> (-)-quinic acid [periplasm]
   Genes: MJBJOAOO_01541 or MJBJOAOO_02427 or MJBJOAOO_03820 or MJBJOAOO_01957

Subsystem: Transport, Outer Membrane Porin